E3R18 (sirno/niche_expansion_data): Histidine metabolism
Organism: an organism or community that the file does not name
14 reactions and 13 genes.
The model file names no subsystems; reactions are grouped by the subsystem or pathway that their identifiers have in BiGG, VMH, KEGG or MetaCyc, so a group may be only a fragment of its pathway.

1. Phosphoribosylpyrophosphate synthetase (PRPPS), EC 2.7.6.1
   ATP + Alpha-D-Ribose 5-phosphate ⇌ AMP + H+ + 5-Phospho-alpha-D-ribose 1-diphosphate  (cytosol)
   Genes: SEED_fig_6666666_289138_peg_1202

2. ATP phosphoribosyltransferase (ATPPRT), EC 2.4.2.17
   ATP + 5-Phospho-alpha-D-ribose 1-diphosphate → Diphosphate + 1-(5-Phosphoribosyl)-ATP  (cytosol)
   Genes: SEED_fig_6666666_289138_peg_1665

3. Phosphoribosyl-ATP pyrophosphatase (PRATPP), EC 3.6.1.31
   H2O + 1-(5-Phosphoribosyl)-ATP → H+ + Diphosphate + 1-(5-Phosphoribosyl)-AMP  (cytosol)
   Genes: SEED_fig_6666666_289138_peg_1666 or SEED_fig_6666666_289138_peg_1674

4. Phosphoribosyl-AMP cyclohydrolase (PRAMPC), EC 3.5.4.19
   H2O + 1-(5-Phosphoribosyl)-AMP → 1-(5-Phosphoribosyl)-5-[(5-phosphoribosylamino)methylideneamino]imidazole-4-carboxamide  (cytosol)
   Genes: SEED_fig_6666666_289138_peg_1666 or SEED_fig_6666666_289138_peg_1674

5. 1-(5-phosphoribosyl)-5-[(5-phosphoribosylamino)methylideneamino)imidazole-4-carboxamide isomerase (PRMICI), EC 5.3.1.16
   1-(5-Phosphoribosyl)-5-[(5-phosphoribosylamino)methylideneamino]imidazole-4-carboxamide ⇌ 5-[(5-phospho-1-deoxyribulos-1-ylamino)methylideneamino]-1-(5-phosphoribosyl)imidazole-4-carboxamide  (cytosol)
   Genes: SEED_fig_6666666_289138_peg_1609 or SEED_fig_6666666_289138_peg_1672

6. Imidazole-glycerol-3-phosphate synthase (IG3PS), EC 4.1.3.-
   L-Glutamine + 5-[(5-phospho-1-deoxyribulos-1-ylamino)methylideneamino]-1-(5-phosphoribosyl)imidazole-4-carboxamide → 5-Amino-1-(5-Phospho-D-ribosyl)imidazole-4-carboxamide + D-erythro-1-(Imidazol-4-yl)glycerol 3-phosphate + L-Glutamate + H+  (cytosol)
   Genes: SEED_fig_6666666_289138_peg_1669 or SEED_fig_6666666_289138_peg_1673

7. Imidazoleglycerol-phosphate dehydratase (IGPDH), EC 4.2.1.19
   D-erythro-1-(Imidazol-4-yl)glycerol 3-phosphate → H2O + 3-(Imidazol-4-yl)-2-oxopropyl phosphate  (cytosol)
   Genes: SEED_fig_6666666_289138_peg_1668

8. Histidinol-phosphate transaminase (HSTPT), EC 2.6.1.9
   L-Glutamate + 3-(Imidazol-4-yl)-2-oxopropyl phosphate → 2-Oxoglutarate + L-Histidinol phosphate  (cytosol)
   Genes: SEED_fig_6666666_289138_peg_1667

9. Histidinol-phosphatase (HISTP), EC 3.1.3.15
   H2O + L-Histidinol phosphate → L-Histidinol + Phosphate  (cytosol)
   Genes: SEED_fig_6666666_289138_peg_1668 or SEED_fig_6666666_289138_peg_3504

10. Histidinol dehydrogenase (HISTD), EC 1.1.1.23
   H2O + L-Histidinol + 2 Nicotinamide adenine dinucleotide → 3 H+ + L-Histidine + 2 Nicotinamide adenine dinucleotide - reduced  (cytosol)
   Genes: SEED_fig_6666666_289138_peg_1666

11. Histidase r (HISDr), EC 4.3.1.3
   L-Histidine → Ammonium + Urocanate  (cytosol)
   Genes: SEED_fig_6666666_289138_peg_2722

12. Urocanase (URCN), EC 4.2.1.49
   H2O + Urocanate → 4-Imidazolone-5-propanoate  (cytosol)

13. Imidazolonepropionase (IZPN), EC 3.5.2.7
   H2O + 4-Imidazolone-5-propanoate → H+ + N-Formimidoyl-L-glutamate  (cytosol)

14. Formimidoylglutamase (FGLU), EC 3.5.3.8
   H+ + H2O + N-Formimidoyl-L-glutamate → L-Glutamate + Formamide  (cytosol)
   Genes: SEED_fig_6666666_289138_peg_2541

Genes: SEED_fig_6666666_289138_peg_1665, SEED_fig_6666666_289138_peg_2541, SEED_fig_6666666_289138_peg_2722, SEED_fig_6666666_289138_peg_1666, SEED_fig_6666666_289138_peg_1668, SEED_fig_6666666_289138_peg_3504, SEED_fig_6666666_289138_peg_1667, SEED_fig_6666666_289138_peg_1669, SEED_fig_6666666_289138_peg_1673, SEED_fig_6666666_289138_peg_1674, SEED_fig_6666666_289138_peg_1609, SEED_fig_6666666_289138_peg_1672, SEED_fig_6666666_289138_peg_1202